Model Exported from COBRA Toolbox (emilpaulitz/PCM): Reactions with no subsystem (part 2 of 3)
Organism: an organism or community that the file does not name
721 reactions and 574 genes.

121. NADH:quinone oxidoreductase (R07358), EC 1.6.5.2, 1.6.5.9
   NADH + H+, proton + Quinone + 0.446751 prot_standard -> Hydroquinone + NAD+  (chloroplast)
   Note: Evidence and GPR from Uniprot or BRENDA

122. Alternative NAD(P)H-ubiquinone oxidoreductase (AOX4_quin_h)
   O2, oxygen + 2 Hydroquinone + 2683.47 prot_Q56X52 -> 2 H2O, water + 2 Quinone  (chloroplast)
   Genes: At4g22260

123. guanosine 3'-diphosphate 5'-triphosphate 5'-phosphohydrolase (R03409), EC 3.6.1.11, 3.6.1.40
   H2O, water + Guanosine 3'-diphosphate 5'-triphosphate + 0.446751 prot_standard -> Orthophosphate + H+, proton + Guanosine 3',5'-bis(diphosphate)  (chloroplast)
   Note: GPR unknown but connects pppGpp and ppGpp, and for both there is evidence in the chloroplast

124. NADPH:quinone oxidoreductase (R07359), EC 1.6.5.10, 1.6.5.2
   NADPH + H+, proton + Quinone + 0.446751 prot_standard -> NADP+ + Hydroquinone  (chloroplast)
   Note: Evidence and GPR from Uniprot or BRENDA

125. ferredoxin:thioredoxin disulfide oxidoreductase (R09502), EC 1.8.7.2
   2 H+, proton + 2 Reduced ferredoxin + Thioredoxin disulfide + 0.501648 prot_Q9SJ89 -> 2 Oxidized ferredoxin + Thioredoxin  (chloroplast)
   Genes: At2g04700

126. FADH2:NAD+ oxidoreductase (reversible) (R09748_REV), EC 1.5.1.36, 1.5.1.37, 1.5.1.45
   NADH + FAD; Flavin adenine dinucleotide + H+, proton + 0.446751 prot_standard -> FADH2 + NAD+  (chloroplast)
   Note: Added for modeling purpose. Some way of activating FAD must be present

127. magnesium-protoporphyrin-IX 13-monomethyl ester,NADPH:oxygen oxidoreductase (hydroxylating) (R10068), EC 1.14.13.81
   3 NADPH + 3 O2, oxygen + 2 H+, proton + Magnesium protoporphyrin monomethyl ester + 1.47633 prot_Q9M591 -> 5 H2O, water + 3 NADP+ + Divinylprotochlorophyllide  (chloroplast)
   Genes: At3g56940
   Note: Imported from aragem model, gpr from Uniprot

128. rxn03005 (R04326), EC 2.1.2.2
   H2O, water + 5,10-Methenyltetrahydrofolate + 5-phosphoribosylglycineamide + 0.223403 prot_P52422 -> 2 H+, proton + 5,6,7,8-Tetrahydrofolate + 5-phosphoribosyl-formylglycinamide  (chloroplast)
   Genes: At1g31220
   Note: Imported from aragem model, gpr from Uniprot

129. L-glutamate:ferredoxin oxidoreductase (deaminating) (R10086_EXP_1), EC 1.4.7.1
   alpha-Ketoglutarate, 2-Oxoglutarate + 2 H+, proton + 2 Reduced ferredoxin + Ammonia + 0.30047 prot_G00620 -> H2O, water + Glutamate + 2 Oxidized ferredoxin  (chloroplast)
   Genes: ATTaz_0_2G40130

130. cyanoglycoside glucohydrolase (R04949), EC 3.2.1.21
   H2O, water + Cyanoglycoside + 0.446751 prot_standard -> Glucose + Cyanohydrin  (chloroplast)
   Note: Imported from aragem model, gpr from Uniprot

131. UDPglucose:(S)-4-hydroxymandelonitrile beta-D-glucosyltransferase (R04948), EC 2.4.1.178, 2.4.1.63, 2.4.1.85
   UDP-Glucose + Cyanohydrin + 0.446751 prot_standard -> Uridine diphosphate + H+, proton + Cyanoglycoside  (chloroplast)
   Note: Imported from aragem model, gpr from Uniprot

132. L-glutamate:ferredoxin oxidoreductase (deaminating) (R10086_EXP_2), EC 1.4.7.1
   alpha-Ketoglutarate, 2-Oxoglutarate + 2 H+, proton + 2 Reduced ferredoxin + Ammonia + 0.298901 prot_G01238 -> H2O, water + Glutamate + 2 Oxidized ferredoxin  (chloroplast)
   Genes: ATTaz_0_5G13060

133. D-alanine:oxygen oxidoreductase (deaminating) (R05861), EC 1.4.3.19, 1.4.3.3
   H2O, water + O2, oxygen + D-Alanine + 0.446751 prot_standard -> Pyruvate + Hydrogen peroxide + Ammonia  (chloroplast)
   Note: Evidence and GPR from Uniprot or BRENDA

134. L-glutamate:ferredoxin oxidoreductase (deaminating) (R10086_EXP_3), EC 1.4.7.1
   alpha-Ketoglutarate, 2-Oxoglutarate + 2 H+, proton + 2 Reduced ferredoxin + Ammonia + 0.409521 prot_G01307 -> H2O, water + Glutamate + 2 Oxidized ferredoxin  (chloroplast)
   Genes: ATTaz_0_5G52130

135. tRNA (N6-dimethylallyladenosine):sulfur-donor,S-adenosyl-L-methionine C2-methylthiotransferase (reversible) (R10645_REV), EC 2.8.4.3
   NADP+ + L-Methionine + H+, proton + 5'-Deoxyadenosine + 2-Methylthio-N6-dimethylallyladenine in tRNA + Adenosylhomocysteine + 8.31496 prot_G01048 -> NADPH + tRNA containing 6-isopentenyladenosine + Sulfur donor + 2 S-Adenosylmethionine  (chloroplast)
   Genes: ATTaz_0_4G43460

136. tRNA (N6-dimethylallyladenosine):sulfur-donor,S-adenosyl-L-methionine C2-methylthiotransferase (R10645), EC 2.8.4.3
   NADPH + tRNA containing 6-isopentenyladenosine + Sulfur donor + 2 S-Adenosylmethionine + 7.89113 prot_G01048 -> NADP+ + L-Methionine + H+, proton + 5'-Deoxyadenosine + 2-Methylthio-N6-dimethylallyladenine in tRNA + Adenosylhomocysteine  (chloroplast)
   Genes: ATTaz_0_4G43460

137. (reversible) (R10646_REV), EC 2.8.4.3
   NADP+ + L-Methionine + 5'-Deoxyadenosine + 2-Thio-N6-dimethylallyladenine in tRNA + 8.31496 prot_G01048 -> NADPH + tRNA containing 6-isopentenyladenosine + Sulfur donor + S-Adenosylmethionine  (chloroplast)
   Genes: ATTaz_0_4G43460

138. R10646, EC 2.8.4.3
   NADPH + tRNA containing 6-isopentenyladenosine + Sulfur donor + S-Adenosylmethionine + 7.89113 prot_G01048 -> NADP+ + L-Methionine + 5'-Deoxyadenosine + 2-Thio-N6-dimethylallyladenine in tRNA  (chloroplast)
   Genes: ATTaz_0_4G43460

139. R10647, EC 2.8.4.3
   2-Thio-N6-dimethylallyladenine in tRNA + S-Adenosylmethionine + 65.1841 prot_G01048 -> H+, proton + 2-Methylthio-N6-dimethylallyladenine in tRNA + Adenosylhomocysteine  (chloroplast)
   Genes: ATTaz_0_4G43460

140. (reversible) (R10647_REV), EC 2.8.4.3
   H+, proton + 2-Methylthio-N6-dimethylallyladenine in tRNA + Adenosylhomocysteine + 72.5682 prot_G01048 -> 2-Thio-N6-dimethylallyladenine in tRNA + S-Adenosylmethionine  (chloroplast)
   Genes: ATTaz_0_4G43460

141. adomet-dependent methyltransferase (aMetMethTr), EC 2.1.1.-
   Tetrahydropteroyltri-L-glutamate + S-Adenosylmethionine + 0.446751 prot_standard -> H+, proton + 5-Methyltetrahydropteroyltri-L-glutamate + Adenosylhomocysteine  (chloroplast)
   Note: see doi.org/10.1074/jbc.M313250200

142. ATP:HCO3- phosphotransferase (R10948_EXP_2), EC 6.3.5.5
   Adenosine 5-triphosphate + 2 H+, proton + Bicarbonate + 1.25706 prot_G00924 -> Adenosine 5-diphosphate + Carboxyphosphate  (chloroplast)
   Genes: ATTaz_0_3G36810

143. R10949_EXP_1, EC 6.3.5.5
   Carboxyphosphate + Ammonia + 5.90822 prot_G00019 -> Orthophosphate + 3 H+, proton + Carbamate  (chloroplast)
   Genes: ATTaz_0_1G36220

144. R11227, EC 1.14.15.17
   O2, oxygen + 2 H+, proton + 2 Reduced ferredoxin + Pheophorbide a + 1.58349 prot_Q9FYC2 -> H2O, water + 2 Oxidized ferredoxin + Epoxypheophorbide a  (chloroplast)
   Genes: At3g44880
   Note: Imported from aragem model, gpr from Uniprot

145. adomet-dependent methyltransferase (reversible) (aMetMethTr_REV), EC 2.1.1.-
   H+, proton + 5-Methyltetrahydropteroyltri-L-glutamate + Adenosylhomocysteine + 0.446751 prot_standard -> Tetrahydropteroyltri-L-glutamate + S-Adenosylmethionine  (chloroplast)
   Note: see doi.org/10.1074/jbc.M313250200

146. R10949_EXP_2, EC 6.3.5.5
   Carboxyphosphate + Ammonia + 2.31694 prot_G00924 -> Orthophosphate + 3 H+, proton + Carbamate  (chloroplast)
   Genes: ATTaz_0_3G36810

147. L-cysteine:sulfur-acceptor sulfurtransferase (R11528), EC 2.8.1.7
   Cysteine + [Protein]-L-cysteine + 0.781481 prot_G00345 -> L-Alanine + [Protein]-S-sulfanyl-L-cysteine  (chloroplast)
   Genes: ATTaz_0_1G17260

148. L-cysteine:sulfur-acceptor sulfurtransferase (reversible) (R11528_REV), EC 2.8.1.7
   L-Alanine + [Protein]-S-sulfanyl-L-cysteine + 0.781481 prot_G00345 -> Cysteine + [Protein]-L-cysteine  (chloroplast)
   Genes: ATTaz_0_1G17260

149. [enzyme]-S-sulfanylcysteine:sulfur-acceptor sulfurtransferase (R11529), EC 2.8.1.7
   [Protein]-L-cysteine + [Enzyme]-S-sulfanylcysteine + 0.781481 prot_G00345 -> [Enzyme]-cysteine + [Protein]-S-sulfanyl-L-cysteine  (chloroplast)
   Genes: ATTaz_0_1G17260

150. [enzyme]-S-sulfanylcysteine:sulfur-acceptor sulfurtransferase (reversible) (R11529_REV), EC 2.8.1.7
   [Enzyme]-cysteine + [Protein]-S-sulfanyl-L-cysteine + 0.781481 prot_G00345 -> [Protein]-L-cysteine + [Enzyme]-S-sulfanylcysteine  (chloroplast)
   Genes: ATTaz_0_1G17260

151. R12689, EC 2.8.1.2
   Mercaptopyruvate + [Protein]-L-cysteine + 0.446751 prot_standard -> Pyruvate + H+, proton + [Protein]-S-sulfanyl-L-cysteine  (chloroplast)
   Note: Evidence and GPR from Uniprot or BRENDA

152. 2-acetolactate methylmutase (R03052), EC 5.4.99.3
   2-Acetolactate + 0.446751 prot_standard -> 3-Hydroxy-3-methyl-2-oxobutanoic acid  (chloroplast)
   Note: Evidence and GPR from Uniprot or BRENDA

153. usage_prot_G00020
   prot_pool -> prot_G00020  (chloroplast)
   Genes: ATTaz_0_1G40080

154. usage_prot_G00033
   prot_pool -> prot_G00033  (chloroplast)
   Genes: ATTaz_0_1G24780

155. usage_prot_G00048
   prot_pool -> prot_G00048  (chloroplast)
   Genes: ATTaz_0_1G65350

156. usage_prot_G00050
   prot_pool -> prot_G00050  (chloroplast)
   Genes: ATTaz_0_1G30460

157. usage_prot_G00054
   prot_pool -> prot_G00054  (chloroplast)
   Genes: ATTaz_0_1G18150

158. usage_prot_G00065
   prot_pool -> prot_G00065  (chloroplast)
   Genes: ATTaz_0_1G32570

159. usage_prot_G00070
   prot_pool -> prot_G00070  (chloroplast)
   Genes: ATTaz_0_1G18550

160. usage_prot_G00076
   prot_pool -> prot_G00076  (chloroplast)
   Genes: ATTaz_0_1G36660

161. usage_prot_G00078
   prot_pool -> prot_G00078  (chloroplast)
   Genes: ATTaz_0_1G69180

162. usage_prot_G00079
   prot_pool -> prot_G00079  (chloroplast)
   Genes: ATTaz_0_1G41430

163. usage_prot_G00080
   prot_pool -> prot_G00080  (chloroplast)
   Genes: ATTaz_0_1G32780

164. usage_prot_G00083
   prot_pool -> prot_G00083  (chloroplast)
   Genes: ATTaz_0_1G54340

165. usage_prot_G00087
   prot_pool -> prot_G00087  (chloroplast)
   Genes: ATTaz_0_1G17290

166. usage_prot_G00091
   prot_pool -> prot_G00091  (chloroplast)
   Genes: ATTaz_0_1G29660

167. usage_prot_G00094
   prot_pool -> prot_G00094  (chloroplast)
   Genes: ATTaz_0_1G38560

168. usage_prot_G00104
   prot_pool -> prot_G00104  (chloroplast)
   Genes: ATTaz_0_1G40910

169. usage_prot_G00113
   prot_pool -> prot_G00113  (chloroplast)
   Genes: ATTaz_0_1G24510

170. usage_prot_G00114
   prot_pool -> prot_G00114  (chloroplast)
   Genes: ATTaz_0_1G27010

171. usage_prot_G00116
   prot_pool -> prot_G00116  (chloroplast)
   Genes: ATTaz_0_1G38890

172. usage_prot_G00117
   prot_pool -> prot_G00117  (chloroplast)
   Genes: ATTaz_0_1G50120

173. usage_prot_G00120
   prot_pool -> prot_G00120  (chloroplast)
   Genes: ATTaz_0_1G71630

174. usage_prot_G00129
   prot_pool -> prot_G00129  (chloroplast)
   Genes: ATTaz_0_1G65600

175. usage_prot_G00137
   prot_pool -> prot_G00137  (chloroplast)
   Genes: ATTaz_0_1G10090

176. usage_prot_G00139
   prot_pool -> prot_G00139  (chloroplast)
   Genes: ATTaz_0_1G26170

177. usage_prot_G00146
   prot_pool -> prot_G00146  (chloroplast)
   Genes: ATTaz_0_1G27100

178. usage_prot_G00150
   prot_pool -> prot_G00150  (chloroplast)
   Genes: ATTaz_0_1G63960

179. usage_prot_G00158
   prot_pool -> prot_G00158  (chloroplast)
   Genes: ATTaz_0_1G38170

180. usage_prot_G00161
   prot_pool -> prot_G00161  (chloroplast)
   Genes: ATTaz_0_1G44180

181. usage_prot_G00163
   prot_pool -> prot_G00163  (chloroplast)
   Genes: ATTaz_0_1G54770

182. usage_prot_G00165
   prot_pool -> prot_G00165  (chloroplast)
   Genes: ATTaz_0_1G21580

183. usage_prot_G00166
   prot_pool -> prot_G00166  (chloroplast)
   Genes: ATTaz_0_1G28230

184. usage_prot_G00174
   prot_pool -> prot_G00174  (chloroplast)
   Genes: ATTaz_0_1G56020

185. usage_prot_G00178
   prot_pool -> prot_G00178  (chloroplast)
   Genes: ATTaz_0_1G37500

186. usage_prot_G00196
   prot_pool -> prot_G00196  (chloroplast)
   Genes: ATTaz_0_1G66160

187. usage_prot_G00198
   prot_pool -> prot_G00198  (chloroplast)
   Genes: ATTaz_0_1G62360

188. usage_prot_G00201
   prot_pool -> prot_G00201  (chloroplast)
   Genes: ATTaz_0_1G38310

189. usage_prot_G00202
   prot_pool -> prot_G00202  (chloroplast)
   Genes: ATTaz_0_1G71590

190. usage_prot_G00210
   prot_pool -> prot_G00210  (chloroplast)
   Genes: ATTaz_0_1G18610

191. usage_prot_G00212
   prot_pool -> prot_G00212  (chloroplast)
   Genes: ATTaz_0_1G32270

192. usage_prot_G00225
   prot_pool -> prot_G00225  (chloroplast)
   Genes: ATTaz_0_1G25610

193. usage_prot_G00226
   prot_pool -> prot_G00226  (chloroplast)
   Genes: ATTaz_0_1G38500

194. usage_prot_G00229
   prot_pool -> prot_G00229  (chloroplast)
   Genes: ATTaz_0_1G64210

195. usage_prot_G00230
   prot_pool -> prot_G00230  (chloroplast)
   Genes: ATTaz_0_1G61470

196. usage_prot_G00236
   prot_pool -> prot_G00236  (chloroplast)
   Genes: ATTaz_0_1G32190

197. usage_prot_G00247
   prot_pool -> prot_G00247  (chloroplast)
   Genes: ATTaz_0_1G24240

198. usage_prot_G00255
   prot_pool -> prot_G00255  (chloroplast)
   Genes: ATTaz_0_1G70600

199. usage_prot_G00258
   prot_pool -> prot_G00258  (chloroplast)
   Genes: ATTaz_0_1G71420

200. usage_prot_G00261
   prot_pool -> prot_G00261  (chloroplast)
   Genes: ATTaz_0_1G59320

201. usage_prot_G00263
   prot_pool -> prot_G00263  (chloroplast)
   Genes: ATTaz_0_1G17280

202. usage_prot_G00266
   prot_pool -> prot_G00266  (chloroplast)
   Genes: ATTaz_0_1G35820

203. usage_prot_G00267
   prot_pool -> prot_G00267  (chloroplast)
   Genes: ATTaz_0_1G30250

204. usage_prot_G00268
   prot_pool -> prot_G00268  (chloroplast)
   Genes: ATTaz_0_1G57400

205. usage_prot_G00273
   prot_pool -> prot_G00273  (chloroplast)
   Genes: ATTaz_0_1G17320

206. usage_prot_G00274
   prot_pool -> prot_G00274  (chloroplast)
   Genes: ATTaz_0_1G65360

207. usage_prot_G00277
   prot_pool -> prot_G00277  (chloroplast)
   Genes: ATTaz_0_1G15460

208. usage_prot_G00279
   prot_pool -> prot_G00279  (chloroplast)
   Genes: ATTaz_0_1G42060

209. usage_prot_G00287
   prot_pool -> prot_G00287  (chloroplast)
   Genes: ATTaz_0_1G70150

210. usage_prot_G00288
   prot_pool -> prot_G00288  (chloroplast)
   Genes: ATTaz_0_1G55990

211. usage_prot_G00302
   prot_pool -> prot_G00302  (chloroplast)
   Genes: ATTaz_0_1G65800

212. usage_prot_G00306
   prot_pool -> prot_G00306  (chloroplast)
   Genes: ATTaz_0_1G26870

213. usage_prot_G00307
   prot_pool -> prot_G00307  (chloroplast)
   Genes: ATTaz_0_1G59500

214. usage_prot_G00312
   prot_pool -> prot_G00312  (chloroplast)
   Genes: ATTaz_0_1G58910

215. usage_prot_G00315
   prot_pool -> prot_G00315  (chloroplast)
   Genes: ATTaz_0_1G42040

216. usage_prot_G00316
   prot_pool -> prot_G00316  (chloroplast)
   Genes: ATTaz_0_1G50050

217. usage_prot_G00317
   prot_pool -> prot_G00317  (chloroplast)
   Genes: ATTaz_0_1G61390

218. usage_prot_G00318
   prot_pool -> prot_G00318  (chloroplast)
   Genes: ATTaz_0_1G37610

219. usage_prot_G00340
   prot_pool -> prot_G00340  (chloroplast)
   Genes: ATTaz_0_1G17010

220. usage_prot_G00344
   prot_pool -> prot_G00344  (chloroplast)
   Genes: ATTaz_0_1G41750

221. usage_prot_G00345
   prot_pool -> prot_G00345  (chloroplast)
   Genes: ATTaz_0_1G17260

222. usage_prot_G00351
   prot_pool -> prot_G00351  (chloroplast)
   Genes: ATTaz_0_1G68650

223. usage_prot_G00353
   prot_pool -> prot_G00353  (chloroplast)
   Genes: ATTaz_0_1G37510

224. usage_prot_G00354
   prot_pool -> prot_G00354  (chloroplast)
   Genes: ATTaz_0_1G28040

225. usage_prot_G00358
   prot_pool -> prot_G00358  (chloroplast)
   Genes: ATTaz_0_1G12340

226. usage_prot_G00360
   prot_pool -> prot_G00360  (chloroplast)
   Genes: ATTaz_0_1G51600

227. usage_prot_G00365
   prot_pool -> prot_G00365  (chloroplast)
   Genes: ATTaz_0_1G12020

228. usage_prot_G00369
   prot_pool -> prot_G00369  (chloroplast)
   Genes: ATTaz_0_1G14420

229. usage_prot_G00370
   prot_pool -> prot_G00370  (chloroplast)
   Genes: ATTaz_0_1G36440

230. usage_prot_G00375
   prot_pool -> prot_G00375  (chloroplast)
   Genes: ATTaz_0_1G38040

231. usage_prot_G00381
   prot_pool -> prot_G00381  (chloroplast)
   Genes: ATTaz_0_1G63380

232. usage_prot_G00386
   prot_pool -> prot_G00386  (chloroplast)
   Genes: ATTaz_0_1G47090

233. usage_prot_G00392
   prot_pool -> prot_G00392  (chloroplast)
   Genes: ATTaz_0_1G44190

234. usage_prot_G00395
   prot_pool -> prot_G00395  (chloroplast)
   Genes: ATTaz_0_1G22720

235. usage_prot_G00407
   prot_pool -> prot_G00407  (chloroplast)
   Genes: ATTaz_0_2G44350

236. usage_prot_G00409
   prot_pool -> prot_G00409  (chloroplast)
   Genes: ATTaz_0_2G16180

237. usage_prot_G00413
   prot_pool -> prot_G00413  (chloroplast)
   Genes: ATTaz_0_2G11430

238. usage_prot_G00416
   prot_pool -> prot_G00416  (chloroplast)
   Genes: ATTaz_0_2G40550

239. usage_prot_G00417
   prot_pool -> prot_G00417  (chloroplast)
   Genes: ATTaz_0_2G29310

240. usage_prot_G00418
   prot_pool -> prot_G00418  (chloroplast)
   Genes: ATTaz_0_2G36570

241. usage_prot_G00419
   prot_pool -> prot_G00419  (chloroplast)
   Genes: ATTaz_0_2G22600

242. usage_prot_G00438
   prot_pool -> prot_G00438  (chloroplast)
   Genes: ATTaz_0_2G34000

243. usage_prot_G00445
   prot_pool -> prot_G00445  (chloroplast)
   Genes: ATTaz_0_2G42640

244. usage_prot_G00446
   prot_pool -> prot_G00446  (chloroplast)
   Genes: ATTaz_0_2G42980

245. usage_prot_G00450
   prot_pool -> prot_G00450  (chloroplast)
   Genes: ATTaz_0_2G22020

246. usage_prot_G00451
   prot_pool -> prot_G00451  (chloroplast)
   Genes: ATTaz_0_2G42030

247. usage_prot_G00457
   prot_pool -> prot_G00457  (chloroplast)
   Genes: ATTaz_0_2G13570

248. usage_prot_G00459
   prot_pool -> prot_G00459  (chloroplast)
   Genes: ATTaz_0_2G44230

249. usage_prot_G00466
   prot_pool -> prot_G00466  (chloroplast)
   Genes: ATTaz_0_2G22220

250. ATP:Sedoheptulose 7-phosphate 1-phosphotransferase (R01843_EXP_1), EC 2.7.1.11
   Adenosine 5-triphosphate + Sedoheptulose 7-phosphate + 0.0380509 prot_G00466 -> Adenosine 5-diphosphate + H+, proton + Sedoheptulose 1,7-bisphosphate  (chloroplast)
   Genes: ATTaz_0_2G22220

251. usage_prot_G00470
   prot_pool -> prot_G00470  (chloroplast)
   Genes: ATTaz_0_2G20580

252. usage_prot_G00473
   prot_pool -> prot_G00473  (chloroplast)
   Genes: ATTaz_0_2G38310

253. usage_prot_G00479
   prot_pool -> prot_G00479  (chloroplast)
   Genes: ATTaz_0_2G21240

254. usage_prot_G00482
   prot_pool -> prot_G00482  (chloroplast)
   Genes: ATTaz_0_2G17380

255. usage_prot_G00487
   prot_pool -> prot_G00487  (chloroplast)
   Genes: ATTaz_0_2G21080

256. usage_prot_G00493
   prot_pool -> prot_G00493  (chloroplast)
   Genes: ATTaz_0_2G16740

257. usage_prot_G00494
   prot_pool -> prot_G00494  (chloroplast)
   Genes: ATTaz_0_2G40960

258. usage_prot_G00495
   prot_pool -> prot_G00495  (chloroplast)
   Genes: ATTaz_0_2G10170

259. usage_prot_G00496
   prot_pool -> prot_G00496  (chloroplast)
   Genes: ATTaz_0_2G19890

260. usage_prot_G00509
   prot_pool -> prot_G00509  (chloroplast)
   Genes: ATTaz_0_2G33570

261. usage_prot_G00514
   prot_pool -> prot_G00514  (chloroplast)
   Genes: ATTaz_0_2G22000

262. usage_prot_G00515
   prot_pool -> prot_G00515  (chloroplast)
   Genes: ATTaz_0_2G45700

263. usage_prot_G00529
   prot_pool -> prot_G00529  (chloroplast)
   Genes: ATTaz_0_2G44090

264. usage_prot_G00543
   prot_pool -> prot_G00543  (chloroplast)
   Genes: ATTaz_0_2G44220

265. usage_prot_G00547
   prot_pool -> prot_G00547  (chloroplast)
   Genes: ATTaz_0_2G38120

266. usage_prot_G00549
   prot_pool -> prot_G00549  (chloroplast)
   Genes: ATTaz_0_2G17740

267. usage_prot_G00550
   prot_pool -> prot_G00550  (chloroplast)
   Genes: ATTaz_0_2G26210

268. usage_prot_G00552
   prot_pool -> prot_G00552  (chloroplast)
   Genes: ATTaz_0_2G27090

269. usage_prot_G00566
   prot_pool -> prot_G00566  (chloroplast)
   Genes: ATTaz_0_2G29660

270. usage_prot_G00567
   prot_pool -> prot_G00567  (chloroplast)
   Genes: ATTaz_0_2G13910

271. usage_prot_G00569
   prot_pool -> prot_G00569  (chloroplast)
   Genes: ATTaz_0_2G36920

272. usage_prot_G00579
   prot_pool -> prot_G00579  (chloroplast)
   Genes: ATTaz_0_2G25850

273. usage_prot_G00584
   prot_pool -> prot_G00584  (chloroplast)
   Genes: ATTaz_0_2G37940

274. usage_prot_G00585
   prot_pool -> prot_G00585  (chloroplast)
   Genes: ATTaz_0_2G29860

275. usage_prot_G00587
   prot_pool -> prot_G00587  (chloroplast)
   Genes: ATTaz_0_2G27430

276. usage_prot_G00593
   prot_pool -> prot_G00593  (chloroplast)
   Genes: ATTaz_0_2G39400

277. usage_prot_G00610
   prot_pool -> prot_G00610  (chloroplast)
   Genes: ATTaz_0_2G20160

278. usage_prot_G00612
   prot_pool -> prot_G00612  (chloroplast)
   Genes: ATTaz_0_2G42610

279. usage_prot_G00616
   prot_pool -> prot_G00616  (chloroplast)
   Genes: ATTaz_0_2G34350

280. usage_prot_G00620
   prot_pool -> prot_G00620  (chloroplast)
   Genes: ATTaz_0_2G40130

281. usage_prot_G00624
   prot_pool -> prot_G00624  (chloroplast)
   Genes: ATTaz_0_2G28860

282. usage_prot_G00631
   prot_pool -> prot_G00631  (chloroplast)
   Genes: ATTaz_0_2G43470

283. usage_prot_G00643
   prot_pool -> prot_G00643  (chloroplast)
   Genes: ATTaz_0_2G28120

284. usage_prot_G00648
   prot_pool -> prot_G00648  (chloroplast)
   Genes: ATTaz_0_3G30840

285. usage_prot_G00650
   prot_pool -> prot_G00650  (chloroplast)
   Genes: ATTaz_0_3G10530

286. usage_prot_G00652
   prot_pool -> prot_G00652  (chloroplast)
   Genes: ATTaz_0_3G23680

287. usage_prot_G00658
   prot_pool -> prot_G00658  (chloroplast)
   Genes: ATTaz_0_3G28780

288. usage_prot_G00660
   prot_pool -> prot_G00660  (chloroplast)
   Genes: ATTaz_0_3G52970

289. usage_prot_G00661
   prot_pool -> prot_G00661  (chloroplast)
   Genes: ATTaz_0_3G10130

290. usage_prot_G00663
   prot_pool -> prot_G00663  (chloroplast)
   Genes: ATTaz_0_3G17060

291. usage_prot_G00667
   prot_pool -> prot_G00667  (chloroplast)
   Genes: ATTaz_0_3G25530

292. usage_prot_G00675
   prot_pool -> prot_G00675  (chloroplast)
   Genes: ATTaz_0_3G43220

293. usage_prot_G00678
   prot_pool -> prot_G00678  (chloroplast)
   Genes: ATTaz_0_3G46510

294. usage_prot_G00687
   prot_pool -> prot_G00687  (chloroplast)
   Genes: ATTaz_0_3G50510

295. usage_prot_G00688
   prot_pool -> prot_G00688  (chloroplast)
   Genes: ATTaz_0_3G34760

296. usage_prot_G00690
   prot_pool -> prot_G00690  (chloroplast)
   Genes: ATTaz_0_3G33090

297. usage_prot_G00697
   prot_pool -> prot_G00697  (chloroplast)
   Genes: ATTaz_0_3G23770

298. usage_prot_G00702
   prot_pool -> prot_G00702  (chloroplast)
   Genes: ATTaz_0_3G41330

299. usage_prot_G00703
   prot_pool -> prot_G00703  (chloroplast)
   Genes: ATTaz_0_3G35880

300. usage_prot_G00705
   prot_pool -> prot_G00705  (chloroplast)
   Genes: ATTaz_0_3G32100

301. usage_prot_G00709
   prot_pool -> prot_G00709  (chloroplast)
   Genes: ATTaz_0_3G31680

302. usage_prot_G00710
   prot_pool -> prot_G00710  (chloroplast)
   Genes: ATTaz_0_3G35680

303. usage_prot_G00714
   prot_pool -> prot_G00714  (chloroplast)
   Genes: ATTaz_0_3G46400

304. usage_prot_G00723
   prot_pool -> prot_G00723  (chloroplast)
   Genes: ATTaz_0_3G29640

305. usage_prot_G00728
   prot_pool -> prot_G00728  (chloroplast)
   Genes: ATTaz_0_3G34160

306. usage_prot_G00730
   prot_pool -> prot_G00730  (chloroplast)
   Genes: ATTaz_0_3G20180

307. usage_prot_G00736
   prot_pool -> prot_G00736  (chloroplast)
   Genes: ATTaz_0_3G33070

308. usage_prot_G00737
   prot_pool -> prot_G00737  (chloroplast)
   Genes: ATTaz_0_3G10590

309. usage_prot_G00745
   prot_pool -> prot_G00745  (chloroplast)
   Genes: ATTaz_0_3G51340

310. usage_prot_G00752
   prot_pool -> prot_G00752  (chloroplast)
   Genes: ATTaz_0_3G11890

311. usage_prot_G00755
   prot_pool -> prot_G00755  (chloroplast)
   Genes: ATTaz_0_3G48650

312. usage_prot_G00768
   prot_pool -> prot_G00768  (chloroplast)
   Genes: ATTaz_0_3G23740

313. usage_prot_G00769
   prot_pool -> prot_G00769  (chloroplast)
   Genes: ATTaz_0_3G38320

314. usage_prot_G00772
   prot_pool -> prot_G00772  (chloroplast)
   Genes: ATTaz_0_3G55900

315. usage_prot_G00773
   prot_pool -> prot_G00773  (chloroplast)
   Genes: ATTaz_0_3G11730

316. usage_prot_G00774
   prot_pool -> prot_G00774  (chloroplast)
   Genes: ATTaz_0_3G50150

317. usage_prot_G00790
   prot_pool -> prot_G00790  (chloroplast)
   Genes: ATTaz_0_3G34750

318. usage_prot_G00797
   prot_pool -> prot_G00797  (chloroplast)
   Genes: ATTaz_0_3G55800

319. usage_prot_G00808
   prot_pool -> prot_G00808  (chloroplast)
   Genes: ATTaz_0_3G45320

320. usage_prot_G00814
   prot_pool -> prot_G00814  (chloroplast)
   Genes: ATTaz_0_3G50130

321. usage_prot_G00817
   prot_pool -> prot_G00817  (chloroplast)
   Genes: ATTaz_0_3G34840

322. usage_prot_G00818
   prot_pool -> prot_G00818  (chloroplast)
   Genes: ATTaz_0_3G51280

323. usage_prot_G00819
   prot_pool -> prot_G00819  (chloroplast)
   Genes: ATTaz_0_3G52920

324. usage_prot_G00823
   prot_pool -> prot_G00823  (chloroplast)
   Genes: ATTaz_0_3G52330

325. usage_prot_G00825
   prot_pool -> prot_G00825  (chloroplast)
   Genes: ATTaz_0_3G54110

326. usage_prot_G00826
   prot_pool -> prot_G00826  (chloroplast)
   Genes: ATTaz_0_3G53890

327. usage_prot_G00831
   prot_pool -> prot_G00831  (chloroplast)
   Genes: ATTaz_0_3G13950

328. usage_prot_G00840
   prot_pool -> prot_G00840  (chloroplast)
   Genes: ATTaz_0_3G38100

329. usage_prot_G00843
   prot_pool -> prot_G00843  (chloroplast)
   Genes: ATTaz_0_3G11110

330. usage_prot_G00844
   prot_pool -> prot_G00844  (chloroplast)
   Genes: ATTaz_0_3G24130

331. usage_prot_G00845
   prot_pool -> prot_G00845  (chloroplast)
   Genes: ATTaz_0_3G44370

332. usage_prot_G00846
   prot_pool -> prot_G00846  (chloroplast)
   Genes: ATTaz_0_3G49580

333. usage_prot_G00855
   prot_pool -> prot_G00855  (chloroplast)
   Genes: ATTaz_0_3G49140

334. usage_prot_G00858
   prot_pool -> prot_G00858  (chloroplast)
   Genes: ATTaz_0_3G10200

335. usage_prot_G00864
   prot_pool -> prot_G00864  (chloroplast)
   Genes: ATTaz_0_3G30420

336. usage_prot_G00867
   prot_pool -> prot_G00867  (chloroplast)
   Genes: ATTaz_0_3G55090

337. usage_prot_G00868
   prot_pool -> prot_G00868  (chloroplast)
   Genes: ATTaz_0_3G25120

338. usage_prot_G00878
   prot_pool -> prot_G00878  (chloroplast)
   Genes: ATTaz_0_3G44210

339. usage_prot_G00879
   prot_pool -> prot_G00879  (chloroplast)
   Genes: ATTaz_0_3G52650

340. usage_prot_G00883
   prot_pool -> prot_G00883  (chloroplast)
   Genes: ATTaz_0_3G21760

341. usage_prot_G00894
   prot_pool -> prot_G00894  (chloroplast)
   Genes: ATTaz_0_3G25410

342. usage_prot_G00897
   prot_pool -> prot_G00897  (chloroplast)
   Genes: ATTaz_0_3G11720

343. usage_prot_G00907
   prot_pool -> prot_G00907  (chloroplast)
   Genes: ATTaz_0_3G23620

344. usage_prot_G00911
   prot_pool -> prot_G00911  (chloroplast)
   Genes: ATTaz_0_3G51470

345. usage_prot_G00915
   prot_pool -> prot_G00915  (chloroplast)
   Genes: ATTaz_0_3G30370

346. usage_prot_G00917
   prot_pool -> prot_G00917  (chloroplast)
   Genes: ATTaz_0_3G47370

347. usage_prot_G00924
   prot_pool -> prot_G00924  (chloroplast)
   Genes: ATTaz_0_3G36810

348. usage_prot_G00931
   prot_pool -> prot_G00931  (chloroplast)
   Genes: ATTaz_0_3G19000

349. usage_prot_G00932
   prot_pool -> prot_G00932  (chloroplast)
   Genes: ATTaz_0_3G11710

350. usage_prot_G00933
   prot_pool -> prot_G00933  (chloroplast)
   Genes: ATTaz_0_3G34740

351. usage_prot_G00938
   prot_pool -> prot_G00938  (chloroplast)
   Genes: ATTaz_0_3G15650

352. usage_prot_G00940
   prot_pool -> prot_G00940  (chloroplast)
   Genes: ATTaz_0_3G32170

353. usage_prot_G00951
   prot_pool -> prot_G00951  (chloroplast)
   Genes: ATTaz_0_4G18640

354. usage_prot_G00952
   prot_pool -> prot_G00952  (chloroplast)
   Genes: ATTaz_0_4G43860

355. usage_prot_G00955
   prot_pool -> prot_G00955  (chloroplast)
   Genes: ATTaz_0_4G37650

356. usage_prot_G00959
   prot_pool -> prot_G00959  (chloroplast)
   Genes: ATTaz_0_4G40800

357. usage_prot_G00963
   prot_pool -> prot_G00963  (chloroplast)
   Genes: ATTaz_0_4G29240

358. usage_prot_G00971
   prot_pool -> prot_G00971  (chloroplast)
   Genes: ATTaz_0_4G30310

359. usage_prot_G00993
   prot_pool -> prot_G00993  (chloroplast)
   Genes: ATTaz_0_4G11980

360. usage_prot_G01008
   prot_pool -> prot_G01008  (chloroplast)
   Genes: ATTaz_0_4G19740

361. usage_prot_G01009
   prot_pool -> prot_G01009  (chloroplast)
   Genes: ATTaz_0_4G34520

362. usage_prot_G01013
   prot_pool -> prot_G01013  (chloroplast)
   Genes: ATTaz_0_4G21790

363. usage_prot_G01017
   prot_pool -> prot_G01017  (chloroplast)
   Genes: ATTaz_0_4G36940

364. usage_prot_G01028
   prot_pool -> prot_G01028  (chloroplast)
   Genes: ATTaz_0_4G41520

365. usage_prot_G01037
   prot_pool -> prot_G01037  (chloroplast)
   Genes: ATTaz_0_4G13180

366. usage_prot_G01045
   prot_pool -> prot_G01045  (chloroplast)
   Genes: ATTaz_0_4G27950

367. usage_prot_G01047
   prot_pool -> prot_G01047  (chloroplast)
   Genes: ATTaz_0_4G34150

368. usage_prot_G01048
   prot_pool -> prot_G01048  (chloroplast)
   Genes: ATTaz_0_4G43460

369. usage_prot_G01051
   prot_pool -> prot_G01051  (chloroplast)
   Genes: ATTaz_0_4G34020

370. usage_prot_G01052
   prot_pool -> prot_G01052  (chloroplast)
   Genes: ATTaz_0_4G41920

371. usage_prot_G01053
   prot_pool -> prot_G01053  (chloroplast)
   Genes: ATTaz_0_4G10740

372. usage_prot_G01054
   prot_pool -> prot_G01054  (chloroplast)
   Genes: ATTaz_0_4G46960

373. usage_prot_G01065
   prot_pool -> prot_G01065  (chloroplast)
   Genes: ATTaz_0_4G40610

374. usage_prot_G01072
   prot_pool -> prot_G01072  (chloroplast)
   Genes: ATTaz_0_4G39600

375. usage_prot_G01073
   prot_pool -> prot_G01073  (chloroplast)
   Genes: ATTaz_0_4G27040

376. usage_prot_G01080
   prot_pool -> prot_G01080  (chloroplast)
   Genes: ATTaz_0_4G41350

377. usage_prot_G01081
   prot_pool -> prot_G01081  (chloroplast)
   Genes: ATTaz_0_4G25900

378. usage_prot_G01083
   prot_pool -> prot_G01083  (chloroplast)
   Genes: ATTaz_0_4G21210

379. usage_prot_G01084
   prot_pool -> prot_G01084  (chloroplast)
   Genes: ATTaz_0_4G20340

380. usage_prot_G01086
   prot_pool -> prot_G01086  (chloroplast)
   Genes: ATTaz_0_4G25850

381. usage_prot_G01090
   prot_pool -> prot_G01090  (chloroplast)
   Genes: ATTaz_0_4G31700

382. usage_prot_G01102
   prot_pool -> prot_G01102  (chloroplast)
   Genes: ATTaz_0_4G46680

383. usage_prot_G01106
   prot_pool -> prot_G01106  (chloroplast)
   Genes: ATTaz_0_4G14890

384. usage_prot_G01115
   prot_pool -> prot_G01115  (chloroplast)
   Genes: ATTaz_0_4G38050

385. usage_prot_G01116
   prot_pool -> prot_G01116  (chloroplast)
   Genes: ATTaz_0_4G32780

386. usage_prot_G01119
   prot_pool -> prot_G01119  (chloroplast)
   Genes: ATTaz_0_4G28460

387. usage_prot_G01126
   prot_pool -> prot_G01126  (chloroplast)
   Genes: ATTaz_0_4G31920

388. usage_prot_G01128
   prot_pool -> prot_G01128  (chloroplast)
   Genes: ATTaz_0_4G22880

389. usage_prot_G01143
   prot_pool -> prot_G01143  (chloroplast)
   Genes: ATTaz_0_4G34190

390. usage_prot_G01146
   prot_pool -> prot_G01146  (chloroplast)
   Genes: ATTaz_0_4G25620

391. usage_prot_G01156
   prot_pool -> prot_G01156  (chloroplast)
   Genes: ATTaz_0_4G29500

392. usage_prot_G01157
   prot_pool -> prot_G01157  (chloroplast)
   Genes: ATTaz_0_4G40130